Reactions with no subsystem in an organism or community that the file does not name (part 1 of 2)
Subsystem of MEint3163 (celawson87/reverseEcology), a genome-scale metabolic model of an organism or community that the file does not name. It holds 215 reactions and 117 genes.

1. aminopeptidase (rxn12636_c)
   H2O + H+ + met-L-ala-L <=> L-Alanine + L-Methionine  (cytosol)
   Genes: MEint3163_CDS_2824 or MEint3163_CDS_2703 or MEint3163_CDS_1856 or MEint3163_CDS_2015

2. aminopeptidase (rxn12644_c)
   H2O + ala-L-Thr-L <=> L-Alanine + L-Threonine  (cytosol)
   Genes: MEint3163_CDS_2824 or MEint3163_CDS_2015 or MEint3163_CDS_2703 or MEint3163_CDS_1856

3. aminopeptidase (rxn12640_c)
   H2O + ala-L-glu-L <=> L-Glutamate + L-Alanine  (cytosol)
   Genes: MEint3163_CDS_2824 or MEint3163_CDS_2015 or MEint3163_CDS_2703 or MEint3163_CDS_1856

4. aminopeptidase (rxn12634_c)
   H2O + gly-glu-L <=> L-Glutamate + Glycine  (cytosol)
   Genes: MEint3163_CDS_2824 or MEint3163_CDS_2015 or MEint3163_CDS_2703 or MEint3163_CDS_1856

5. 4-Hydroxy-L-glutamate:2-oxoglutarate aminotransferase (rxn02339_c), EC 2.6.1.23
   2-Oxoglutarate + 4-Hydroxy-L-glutamate <=> L-Glutamate + 4-Hydroxy-2-oxoglutarate  (cytosol)
   Genes: MEint3163_CDS_3468 or MEint3163_CDS_3236

6. 10-Formyltetrahydrofolate:L-glutamate ligase (ADP-forming) (rxn01210_c), EC 6.3.2.12, 6.3.2.17
   ATP + L-Glutamate + 10-Formyltetrahydrofolate => ADP + Phosphate + H+ + 10-Formyl-THF-L-glutamate  (cytosol)
   Genes: MEint3163_CDS_3128 and MEint3163_CDS_3128

7. aminopeptidase (rxn12637_c), EC 3.4.13.18
   H2O + gly-asp-L <=> Glycine + L-Aspartate  (cytosol)
   Genes: MEint3163_CDS_2824 or MEint3163_CDS_2015 or MEint3163_CDS_2703 or MEint3163_CDS_1856

8. Gly-Cys aminopeptidase (rxn12844_c), EC 3.4.11.2
   H2O + Gly-Cys <=> Glycine + L-Cysteine  (cytosol)
   Genes: MEint3163_CDS_2824 or MEint3163_CDS_2015 or MEint3163_CDS_2703 or MEint3163_CDS_1856

9. aminopeptidase (rxn12645_c)
   H2O + gly-asn-L <=> Glycine + L-Asparagine  (cytosol)
   Genes: MEint3163_CDS_2824 or MEint3163_CDS_2015 or MEint3163_CDS_2703 or MEint3163_CDS_1856

10. Gly-Leu aminopeptidase (rxn12845_c), EC 3.4.11.2
   H2O + Gly-Leu <=> Glycine + L-Leucine  (cytosol)
   Genes: MEint3163_CDS_2824 or MEint3163_CDS_2015 or MEint3163_CDS_2703 or MEint3163_CDS_1856

11. aminopeptidase (rxn12641_c), EC 3.4.13.18
   H2O + L-alanylglycine <=> Glycine + L-Alanine  (cytosol)
   Genes: MEint3163_CDS_2824 or MEint3163_CDS_2015 or MEint3163_CDS_2703 or MEint3163_CDS_1856

12. aminopeptidase (rxn12646_c), EC 3.4.13.18
   H2O + Gly-Gln <=> Glycine + L-Glutamine  (cytosol)
   Genes: MEint3163_CDS_2824 or MEint3163_CDS_2015 or MEint3163_CDS_2703 or MEint3163_CDS_1856

13. Gly-Phe aminopeptidase (rxn12846_c), EC 3.4.11.2
   H2O + Gly-Phe <=> Glycine + L-Phenylalanine  (cytosol)
   Genes: MEint3163_CDS_2824 or MEint3163_CDS_2015 or MEint3163_CDS_2703 or MEint3163_CDS_1856

14. Gly-Try aminopeptidase (rxn12847_c), EC 3.4.11.2
   H2O + Gly-Tyr <=> Glycine + L-Tyrosine  (cytosol)
   Genes: MEint3163_CDS_2824 or MEint3163_CDS_2015 or MEint3163_CDS_2703 or MEint3163_CDS_1856

15. aminopeptidase (rxn12635_c), EC 3.4.13.18
   H2O + Gly-Met <=> Glycine + L-Methionine  (cytosol)
   Genes: MEint3163_CDS_2824 or MEint3163_CDS_2015 or MEint3163_CDS_2703 or MEint3163_CDS_1856

16. thiazole phosphate synthesis (rxn09310_c)
   ATP + L-Tyrosine + L-Cysteine + 1-deoxy-D-xylulose5-phosphate => H2O + CO2 + PPi + AMP + L-Alanine + 4-Methyl-5--2-phosphoethyl-thiazole + 4-Hydroxy-benzylalcohol  (cytosol)
   Genes: MEint3163_CDS_1859 and unknown gene and MEint3163_CDS_3474 and unknown genes

17. aminopeptidase (rxn12633_c), EC 3.4.13.18
   H2O + ala-L-asp-L <=> L-Alanine + L-Aspartate  (cytosol)
   Genes: MEint3163_CDS_2824 or MEint3163_CDS_2015 or MEint3163_CDS_2703 or MEint3163_CDS_1856

18. aminopeptidase (rxn12642_c), EC 3.4.13.18
   H2O + Ala-His <=> L-Alanine + L-Histidine  (cytosol)
   Genes: MEint3163_CDS_2824 or MEint3163_CDS_2015 or MEint3163_CDS_2703 or MEint3163_CDS_1856

19. aminopeptidase (rxn12639_c), EC 3.4.13.18
   H2O + Ala-Gln <=> L-Alanine + L-Glutamine  (cytosol)
   Genes: MEint3163_CDS_2824 or MEint3163_CDS_2015 or MEint3163_CDS_2703 or MEint3163_CDS_1856

20. FMNH2-dependent monooxygenase (sulfoacetate) (rxn08471_c)
   O2 + FMNH2 + Sulfoacetate => H2O + Glyoxalate + FMN + Sulfite  (cytosol)
   Genes: MEint3163_CDS_3304 or MEint3163_CDS_3353

21. aldehyde dehydrogenase (glyoxylate, NAD) (rxn05734_c)
   H2O + NAD + Glyoxalate <=> NADH + 2 H+ + Oxalate  (cytosol)
   Genes: MEint3163_CDS_2169

22. Glycolate oxidase (rxn08655_c)
   Glycolate + Ubiquinone-8 <=> Glyoxalate + Ubiquinol-8  (cytosol)
   Genes: (MEint3163_CDS_3648 or MEint3163_CDS_3720) and MEint3163_CDS_3718 and unknown gene

23. Hydrogen-sulfide:ferredoxin oxidoreductase (rxn05902_c), EC 1.8.7.1
   3 H2O + H2S + 3 Oxidizedferredoxin <=> 7 H+ + Sulfite + 3 Reducedferredoxin  (cytosol)
   Genes: MEint3163_CDS_2127

24. 2-Methylpropanoyl-CoA:oxygen 2,3-oxidoreductase (rxn01923_c), EC 1.3.99.2
   O2 + 2 Isobutyryl-CoA => 2 H2O + 2 Methacrylyl-CoA  (cytosol)
   Genes: MEint3163_CDS_2576 or MEint3163_CDS_1843 or MEint3163_CDS_3253 or MEint3163_CDS_2106 or MEint3163_CDS_3453 or MEint3163_CDS_2573 or MEint3163_CDS_2876

25. 10-methyl-trans-undec-2-enoyl-ACP:NAD+ oxidoreductase (A-specific) (rxn05448_c), EC 1.3.1.0
   NADH + H+ + 10-methyl-trans-undec-2-enoyl-ACP => NAD + 10-methyl-undecanoyl-ACP  (cytosol)
   Genes: MEint3163_CDS_2145

26. 10-methyl-undecanoyl-ACP:malonyl-[acyl-carrier-protein] C-acyltransferase (decarboxylating) (rxn05425_c), EC 2.3.1.0
   H+ + Malonyl-acyl-carrierprotein- + 10-methyl-undecanoyl-ACP => CO2 + ACP + 12-methyl-3-oxo-tridecanoyl-ACP  (cytosol)
   Genes: MEint3163_CDS_2258 and (MEint3163_CDS_2663 or MEint3163_CDS_2261)

27. 2-methylpropionyl-CoA:[acyl-carrier-protein] transferase (rxn05408_c), EC 2.3.1.0
   Isobutyryl-CoA + ACP <=> CoA + isobutyryl-ACP  (cytosol)
   Genes: MEint3163_CDS_2257

28. 2-methylpropionyl-ACP:malonyl-[acyl-carrier-protein] C-acyltransferase (decarboxylating) (rxn05409_c), EC 2.3.1.0
   H+ + Malonyl-acyl-carrierprotein- + isobutyryl-ACP => CO2 + ACP + 4-methyl-3-oxo-pentanoyl-ACP  (cytosol)
   Genes: MEint3163_CDS_2258 and (MEint3163_CDS_2663 or MEint3163_CDS_2261)

29. 13-methyl-tetra-decanoyl-ACP:[acyl-carrier-protein] transferase (rxn05453_c), EC 2.3.1.0
   CoA + 13-methyl-tetra-decanoyl-ACP <=> fa3coa + ACP  (cytosol)
   Genes: MEint3163_CDS_2257

30. isopentadecanoyl-1-acylglycerol-3-phosphate O-acyltransferase (rxn10217_c), EC 2.3.1.51
   fa3coa + 1-isopentadecanoyl-sn-glycerol 3-phosphate => CoA + 1,2-diisopentadecanoyl-sn-glycerol 3-phosphate  (cytosol)
   Genes: MEint3163_CDS_3707

31. isopentadecanoyl-phosphatidate cytidylyltransferase (rxn10223_c), EC 2.7.7.41
   CTP + 1,2-diisopentadecanoyl-sn-glycerol 3-phosphate <=> PPi + CDP-1,2-diisopentadecanoylglycerol  (cytosol)
   Genes: MEint3163_CDS_1963

32. isopentadecanoyl-CDPdiacylglycerol:sn-glycerol-3-phosphate 3-phosphatidyltransferase (rxn10262_c), EC 2.7.8.5
   Glycerol-3-phosphate + CDP-1,2-diisopentadecanoylglycerol <=> CMP + Diisopentadecanoylphosphatidylglycerophosphate  (cytosol)
   Genes: MEint3163_CDS_2210 or MEint3163_CDS_1972 or MEint3163_CDS_2151

33. isopentadecanoyl-glycerol-3-phosphate O-acyltransferase (rxn10208_c), EC 2.3.1.15
   Glycerol-3-phosphate + fa3coa => CoA + 1-isopentadecanoyl-sn-glycerol 3-phosphate  (cytosol)
   Genes: (MEint3163_CDS_2050 or MEint3163_CDS_1215) and MEint3163_CDS_2113

34. 14-methyl-hexa-decanoyl-ACP:[acyl-carrier-protein] transferase (rxn05452_c), EC 2.3.1.0
   CoA + 14-methyl-hexa-decanoyl-ACP <=> fa12coa + ACP  (cytosol)
   Genes: MEint3163_CDS_2257

35. anteisoheptadecanoyl-1-acylglycerol-3-phosphate O-acyltransferase (rxn10215_c), EC 2.3.1.51
   fa12coa + 1-anteisoheptadecanoyl-sn-glycerol 3-phosphate => CoA + 1,2-dianteisoheptadecanoyl-sn-glycerol 3-phosphate  (cytosol)
   Genes: MEint3163_CDS_3707

36. anteisoheptadecanoyl-phosphatidate cytidylyltransferase (rxn10221_c), EC 2.7.7.41
   CTP + 1,2-dianteisoheptadecanoyl-sn-glycerol 3-phosphate <=> PPi + CDP-1,2-dianteisoheptadecanoylglycerol  (cytosol)
   Genes: MEint3163_CDS_1963

37. anteisoheptadecanoyl-CDPdiacylglycerol:sn-glycerol-3-phosphate 3-phosphatidyltransferase (rxn10260_c), EC 2.7.8.5
   Glycerol-3-phosphate + CDP-1,2-dianteisoheptadecanoylglycerol <=> CMP + Dianteisoheptadecanoylphosphatidylglycerophosphate  (cytosol)
   Genes: MEint3163_CDS_2210 or MEint3163_CDS_1972 or MEint3163_CDS_2151

38. anteisoheptadecanoyl-glycerol-3-phosphate O-acyltransferase (rxn10206_c), EC 2.3.1.15
   Glycerol-3-phosphate + fa12coa => CoA + 1-anteisoheptadecanoyl-sn-glycerol 3-phosphate  (cytosol)
   Genes: (MEint3163_CDS_2050 or MEint3163_CDS_1215) and MEint3163_CDS_2113

39. stearyl-ACP:[acyl-carrier-protein] transferase (rxn05459_c), EC 2.3.1.3
   CoA + Octodecanoyl-ACP <=> strcoa + ACP  (cytosol)
   Genes: MEint3163_CDS_2257

40. stearoyl-1-acylglycerol-3-phosphate O-acyltransferase (rxn10213_c), EC 2.3.1.51
   strcoa + 1-octadecanoyl-sn-glycerol 3-phosphate => CoA + 1,2-dioctadecanoyl-sn-glycerol 3-phosphate  (cytosol)
   Genes: MEint3163_CDS_3707

41. CDP-diacylglycerol synthetase (n-C18:0) (rxn08311_c), EC 2.7.7.41
   CTP + 1,2-dioctadecanoyl-sn-glycerol 3-phosphate <=> PPi + CDP-1,2-dioctadecanoylglycerol  (cytosol)
   Genes: MEint3163_CDS_1963

42. Phosphatidylglycerol synthase (n-C18:0) (rxn09113_c), EC 2.7.8.5
   Glycerol-3-phosphate + CDP-1,2-dioctadecanoylglycerol <=> CMP + Phosphatidylglycerophosphate dioctadecanoyl  (cytosol)
   Genes: MEint3163_CDS_2210 or MEint3163_CDS_1972 or MEint3163_CDS_2151

43. 3-methylbutanoyl-CoA:[acyl-carrier-protein] transferase (rxn05383_c), EC 2.3.1.0
   Isovaleryl-CoA + ACP <=> CoA + isovaleryl-ACP  (cytosol)
   Genes: MEint3163_CDS_2257

44. 3-methylbutanoyl-ACP:malonyl-[acyl-carrier-protein] C-acyltransferase (decarboxylating) (rxn05384_c), EC 2.3.1.0
   H+ + Malonyl-acyl-carrierprotein- + isovaleryl-ACP => CO2 + ACP + 5-methyl-3-oxo-hexanoyl-ACP  (cytosol)
   Genes: MEint3163_CDS_2258 and (MEint3163_CDS_2663 or MEint3163_CDS_2261)

45. 14-methyl-pentadecanoyl-ACP:[acyl-carrier-protein] transferase (rxn05456_c), EC 2.3.1.0
   CoA + 14-methyl-pentadecanoyl-ACP <=> fa6coa + ACP  (cytosol)
   Genes: MEint3163_CDS_2257

46. isohexadecanoyl-1-acylglycerol-3-phosphate O-acyltransferase (rxn10219_c), EC 2.3.1.51
   fa6coa + 1-isohexadecanoyl-sn-glycerol 3-phosphate => CoA + 1,2-diisohexadecanoyl-sn-glycerol 3-phosphate  (cytosol)
   Genes: MEint3163_CDS_3707

47. isohexadecanoyl-phosphatidate cytidylyltransferase (rxn10225_c), EC 2.7.7.41
   CTP + 1,2-diisohexadecanoyl-sn-glycerol 3-phosphate <=> PPi + CDP-1,2-diisohexadecanoylglycerol  (cytosol)
   Genes: MEint3163_CDS_1963

48. isohexadecanoyl-CDPdiacylglycerol:sn-glycerol-3-phosphate 3-phosphatidyltransferase (rxn10264_c), EC 2.7.8.5
   Glycerol-3-phosphate + CDP-1,2-diisohexadecanoylglycerol <=> CMP + Diisohexadecanoylphosphatidylglycerophosphate  (cytosol)
   Genes: MEint3163_CDS_2210 or MEint3163_CDS_1972 or MEint3163_CDS_2151

49. isohexadecanoyl-glycerol-3-phosphate O-acyltransferase (rxn10210_c), EC 2.3.1.15
   Glycerol-3-phosphate + fa6coa => CoA + 1-isohexadecanoyl-sn-glycerol 3-phosphate  (cytosol)
   Genes: (MEint3163_CDS_2050 or MEint3163_CDS_1215) and MEint3163_CDS_2113

50. 12-methyl-tridecanoyl-ACP:[acyl-carrier-protein] transferase (rxn05455_c), EC 2.3.1.0
   CoA + 12-methyl-tridecanoyl-ACP <=> fa1coa + ACP  (cytosol)
   Genes: MEint3163_CDS_2257

51. isotetradecanoyl-glycerol-3-phosphate O-acyltransferase (rxn10207_c), EC 2.3.1.15
   Glycerol-3-phosphate + fa1coa => CoA + 1-isotetradecanoyl-sn-glycerol 3-phosphate  (cytosol)
   Genes: (MEint3163_CDS_2050 or MEint3163_CDS_1215) and MEint3163_CDS_2113

52. isotetradecanoyl-1-acylglycerol-3-phosphate O-acyltransferase (rxn10216_c), EC 2.3.1.51
   fa1coa + 1-isotetradecanoyl-sn-glycerol 3-phosphate => CoA + 1,2-diisotetradecanoyl-sn-glycerol 3-phosphate  (cytosol)
   Genes: MEint3163_CDS_3707

53. isotetradecanoyl-phosphatidate cytidylyltransferase (rxn10222_c), EC 2.7.7.41
   CTP + 1,2-diisotetradecanoyl-sn-glycerol 3-phosphate <=> PPi + CDP-1,2-diisotetradecanoylglycerol  (cytosol)
   Genes: MEint3163_CDS_1963

54. isotetradecanoyl-CDPdiacylglycerol:sn-glycerol-3-phosphate 3-phosphatidyltransferase (rxn10261_c), EC 2.7.8.5
   Glycerol-3-phosphate + CDP-1,2-diisotetradecanoylglycerol <=> CMP + Diisotetradecanoylphosphatidylglycerophosphate  (cytosol)
   Genes: MEint3163_CDS_2210 or MEint3163_CDS_1972 or MEint3163_CDS_2151

55. 12-methyl-tetra-decanoyl-ACP:[acyl-carrier-protein] transferase (rxn05451_c), EC 2.3.1.0
   CoA + 12-methyl-tetra-decanoyl-ACP <=> fa4coa + ACP  (cytosol)
   Genes: MEint3163_CDS_2257

56. anteisopentadecanoyl-glycerol-3-phosphate O-acyltransferase (rxn10209_c), EC 2.3.1.15
   Glycerol-3-phosphate + fa4coa => CoA + 1-anteisopentadecanoyl-sn-glycerol 3-phosphate  (cytosol)
   Genes: (MEint3163_CDS_2050 or MEint3163_CDS_1215) and MEint3163_CDS_2113

57. anteisopentadecanoyl-1-acylglycerol-3-phosphate O-acyltransferase (rxn10218_c), EC 2.3.1.51
   fa4coa + 1-anteisopentadecanoyl-sn-glycerol 3-phosphate => CoA + 1,2-dianteisopentadecanoyl-sn-glycerol 3-phosphate  (cytosol)
   Genes: MEint3163_CDS_3707

58. anteisopentadecanoyl-phosphatidate cytidylyltransferase (rxn10224_c), EC 2.7.7.41
   CTP + 1,2-dianteisopentadecanoyl-sn-glycerol 3-phosphate <=> PPi + CDP-1,2-dianteisopentadecanoylglycerol  (cytosol)
   Genes: MEint3163_CDS_1963

59. anteisopentadecanoyl-CDPdiacylglycerol:sn-glycerol-3-phosphate 3-phosphatidyltransferase (rxn10263_c), EC 2.7.8.5
   Glycerol-3-phosphate + CDP-1,2-dianteisopentadecanoylglycerol <=> CMP + Dianteisopentadecanoylphosphatidylglycerophosphate  (cytosol)
   Genes: MEint3163_CDS_2210 or MEint3163_CDS_1972 or MEint3163_CDS_2151

60. 2-methylbutanoyl-CoA:[acyl-carrier-protein] transferase (rxn05358_c), EC 2.3.1.0
   2-Methylbutyryl-CoA + ACP <=> CoA + 2-methylbutyryl-ACP  (cytosol)
   Genes: MEint3163_CDS_2257

61. 4-methyl-3-oxo-hexanoyl-ACP:malonyl-[acyl-carrier-protein] C-acyltransferase (decarboxylating) (rxn05359_c), EC 2.3.1.0
   H+ + Malonyl-acyl-carrierprotein- + 2-methylbutyryl-ACP => CO2 + ACP + 4-methyl-3-oxo-hexanoyl-ACP  (cytosol)
   Genes: MEint3163_CDS_2258 and (MEint3163_CDS_2663 or MEint3163_CDS_2261)

62. tetradecanoyl-ACP:[acyl-carrier-protein] transferase (rxn05457_c)
   CoA + Myristoyl-ACP <=> Myristoyl-CoA + ACP  (cytosol)
   Genes: MEint3163_CDS_2257

63. myristoyl-glycerol-3-phosphate O-acyltransferase (rxn10203_c), EC 2.3.1.15
   Glycerol-3-phosphate + Myristoyl-CoA => CoA + 1-tetradecanoyl-sn-glycerol 3-phosphate  (cytosol)
   Genes: (MEint3163_CDS_2050 or MEint3163_CDS_1215) and MEint3163_CDS_2113

64. myristoyl-1-acylglycerol-3-phosphate O-acyltransferase (rxn10212_c), EC 2.3.1.51
   Myristoyl-CoA + 1-tetradecanoyl-sn-glycerol 3-phosphate => CoA + 1,2-ditetradecanoyl-sn-glycerol 3-phosphate  (cytosol)
   Genes: MEint3163_CDS_3707

65. CDP-diacylglycerol synthetase (n-C14:0) (rxn08307_c), EC 2.7.7.41
   CTP + 1,2-ditetradecanoyl-sn-glycerol 3-phosphate <=> PPi + CDP-1,2-ditetradecanoylglycerol  (cytosol)
   Genes: MEint3163_CDS_1963

66. Phosphatidylglycerol synthase (n-C14:0) (rxn09109_c), EC 2.7.8.5
   Glycerol-3-phosphate + CDP-1,2-ditetradecanoylglycerol <=> CMP + Phosphatidylglycerophosphate ditetradecanoyl  (cytosol)
   Genes: MEint3163_CDS_2210 or MEint3163_CDS_1972 or MEint3163_CDS_2151

67. 1-tetradecanoyl-sn-glycerol 3-phosphate O-acyltransferase (n-C14:0) (rxn08084_c), EC 2.3.1.51
   Myristoyl-ACP + 1-tetradecanoyl-sn-glycerol 3-phosphate => ACP + 1,2-ditetradecanoyl-sn-glycerol 3-phosphate  (cytosol)
   Genes: MEint3163_CDS_3707

68. 15-methyl-hexa-decanoyl-ACP:[acyl-carrier-protein] transferase (rxn05454_c), EC 2.3.1.0
   CoA + 15-methyl-hexa-decanoyl-ACP <=> fa11coa + ACP  (cytosol)
   Genes: MEint3163_CDS_2257

69. isoheptadecanoyl-1-acylglycerol-3-phosphate O-acyltransferase (rxn10214_c), EC 2.3.1.51
   fa11coa + 1-isoheptadecanoyl-sn-glycerol 3-phosphate => CoA + 1,2-diisoheptadecanoyl-sn-glycerol 3-phosphate  (cytosol)
   Genes: MEint3163_CDS_3707

70. isoheptadecanoyl-phosphatidate cytidylyltransferase (rxn10220_c), EC 2.7.7.41
   CTP + 1,2-diisoheptadecanoyl-sn-glycerol 3-phosphate <=> PPi + CDP-1,2-diisoheptadecanoylglycerol  (cytosol)
   Genes: MEint3163_CDS_1963

71. isoheptadecanoyl-CDPdiacylglycerol:sn-glycerol-3-phosphate 3-phosphatidyltransferase (rxn10259_c), EC 2.7.8.5
   Glycerol-3-phosphate + CDP-1,2-diisoheptadecanoylglycerol <=> CMP + Diisoheptadecanoylphosphatidylglycerophosphate  (cytosol)
   Genes: MEint3163_CDS_2210 or MEint3163_CDS_1972 or MEint3163_CDS_2151

72. isoheptadecanoyl-glycerol-3-phosphate O-acyltransferase (rxn10205_c), EC 2.3.1.15
   Glycerol-3-phosphate + fa11coa => CoA + 1-isoheptadecanoyl-sn-glycerol 3-phosphate  (cytosol)
   Genes: (MEint3163_CDS_2050 or MEint3163_CDS_1215) and MEint3163_CDS_2113

73. 4-methyl-3-oxo-hexanoyl-ACP:NADP+ oxidoreductase (rxn05360_c), EC 1.1.1.0
   NADPH + H+ + 4-methyl-3-oxo-hexanoyl-ACP <=> NADP + 4-methyl-3-hydroxy-hexanoyl-ACP  (cytosol)
   Genes: MEint3163_CDS_3019 or MEint3163_CDS_2693 or MEint3163_CDS_3072 or MEint3163_CDS_3270 or MEint3163_CDS_3026 or MEint3163_CDS_2636 or MEint3163_CDS_3497 or MEint3163_CDS_2303 or MEint3163_CDS_2752 or MEint3163_CDS_2505 or MEint3163_CDS_2084 or MEint3163_CDS_2259 or MEint3163_CDS_3461 or MEint3163_CDS_2522 or MEint3163_CDS_3027 or MEint3163_CDS_1885 or MEint3163_CDS_3687 or MEint3163_CDS_2242 or MEint3163_CDS_1895 or MEint3163_CDS_3145 or MEint3163_CDS_2521 or MEint3163_CDS_3496 or MEint3163_CDS_3254 or MEint3163_CDS_3246 or MEint3163_CDS_3239

74. 5-methyl-3-oxo-hexanoyl-ACP:NADP+ oxidoreductase (rxn05385_c), EC 1.1.1.0
   NADPH + H+ + 5-methyl-3-oxo-hexanoyl-ACP <=> NADP + 5-methyl-3-hydroxy-hexanoyl-ACP  (cytosol)
   Genes: MEint3163_CDS_3019 or MEint3163_CDS_2693 or MEint3163_CDS_3072 or MEint3163_CDS_3270 or MEint3163_CDS_3026 or MEint3163_CDS_2636 or MEint3163_CDS_3497 or MEint3163_CDS_2303 or MEint3163_CDS_2752 or MEint3163_CDS_2505 or MEint3163_CDS_2084 or MEint3163_CDS_2259 or MEint3163_CDS_3461 or MEint3163_CDS_2522 or MEint3163_CDS_3027 or MEint3163_CDS_1885 or MEint3163_CDS_3687 or MEint3163_CDS_2242 or MEint3163_CDS_1895 or MEint3163_CDS_3145 or MEint3163_CDS_2521 or MEint3163_CDS_3496 or MEint3163_CDS_3254 or MEint3163_CDS_3246 or MEint3163_CDS_3239

75. 4-methyl-3-oxo-pentanoyl-ACP:NADP+ oxidoreductase (rxn05410_c), EC 1.1.1.0
   NADPH + H+ + 4-methyl-3-oxo-pentanoyl-ACP <=> NADP + 4-methyl-3-hydroxy-pentanoyl-ACP  (cytosol)
   Genes: MEint3163_CDS_3019 or MEint3163_CDS_2693 or MEint3163_CDS_3072 or MEint3163_CDS_3270 or MEint3163_CDS_3026 or MEint3163_CDS_2636 or MEint3163_CDS_3497 or MEint3163_CDS_2303 or MEint3163_CDS_2752 or MEint3163_CDS_2505 or MEint3163_CDS_2084 or MEint3163_CDS_2259 or MEint3163_CDS_3461 or MEint3163_CDS_2522 or MEint3163_CDS_3027 or MEint3163_CDS_1885 or MEint3163_CDS_3687 or MEint3163_CDS_2242 or MEint3163_CDS_1895 or MEint3163_CDS_3145 or MEint3163_CDS_2521 or MEint3163_CDS_3496 or MEint3163_CDS_3254 or MEint3163_CDS_3246 or MEint3163_CDS_3239

76. 12-methyl-3-oxo-tridecanoyl-ACP:NADP+ oxidoreductase (rxn05426_c), EC 1.1.1.0
   NADPH + H+ + 12-methyl-3-oxo-tridecanoyl-ACP <=> NADP + 12-methyl-3-hydroxy-tridecanoyl-ACP  (cytosol)
   Genes: MEint3163_CDS_3019 or MEint3163_CDS_2693 or MEint3163_CDS_3072 or MEint3163_CDS_3270 or MEint3163_CDS_3026 or MEint3163_CDS_2636 or MEint3163_CDS_3497 or MEint3163_CDS_2303 or MEint3163_CDS_2752 or MEint3163_CDS_2505 or MEint3163_CDS_2084 or MEint3163_CDS_2259 or MEint3163_CDS_3461 or MEint3163_CDS_2522 or MEint3163_CDS_3027 or MEint3163_CDS_1885 or MEint3163_CDS_3687 or MEint3163_CDS_2242 or MEint3163_CDS_1895 or MEint3163_CDS_3145 or MEint3163_CDS_2521 or MEint3163_CDS_3496 or MEint3163_CDS_3254 or MEint3163_CDS_3246 or MEint3163_CDS_3239

77. 3-Oxooctodecanoyl-ACP:malonyl-[acyl-carrier-protein] C-acyltransferase (decarboxylating) (rxn05460_c), EC 2.3.1.0
   H+ + hexadecanoyl-acp + Malonyl-acyl-carrierprotein- => CO2 + ACP + 3-Oxooctodecanoyl-ACP  (cytosol)
   Genes: MEint3163_CDS_2258 and (MEint3163_CDS_2663 or MEint3163_CDS_2261)

78. 3-Hydroxyoctodecanoyl-ACP:NADP+ oxidoreductase (rxn05461_c), EC 1.1.1.0
   NADPH + H+ + 3-Oxooctodecanoyl-ACP <=> NADP + 3-Hydroxyoctodecanoyl-ACP  (cytosol)
   Genes: MEint3163_CDS_3019 or MEint3163_CDS_2693 or MEint3163_CDS_3072 or MEint3163_CDS_3270 or MEint3163_CDS_3026 or MEint3163_CDS_2636 or MEint3163_CDS_3497 or MEint3163_CDS_2303 or MEint3163_CDS_2752 or MEint3163_CDS_2505 or MEint3163_CDS_2084 or MEint3163_CDS_2259 or MEint3163_CDS_3461 or MEint3163_CDS_2522 or MEint3163_CDS_3027 or MEint3163_CDS_1885 or MEint3163_CDS_3687 or MEint3163_CDS_2242 or MEint3163_CDS_1895 or MEint3163_CDS_3145 or MEint3163_CDS_2521 or MEint3163_CDS_3496 or MEint3163_CDS_3254 or MEint3163_CDS_3246 or MEint3163_CDS_3239

79. Peptidoglycan subunit synthesis (rxn10199_c)
   Undecaprenyl-diphospho-N-acetylmuramoyl--N-acetylglucosamine-L-ala-D-glu-meso-2-6-diaminopimeloyl-D-ala-D-ala + Peptidoglycan polymer (n-1 subunits) <=> Bactoprenyl diphosphate + Peptidoglycan polymer (n subunits)  (cytosol)
   Genes: MEint3163_CDS_2420

80. NAD kinase (dTTP) (rxn10060_c), EC 2.7.1.23
   NAD + TTP <=> NADP + dTDP  (cytosol)
   Genes: MEint3163_CDS_3413

81. cysteine synthase (Thiosulfate) (rxn05733_c), EC 2.5.1.47, 2.5.1.49
   H2S2O3 + O-Acetyl-L-serine + trdrd => Acetate + Sulfite + L-Cysteine + trdox  (cytosol)
   Genes: MEint3163_CDS_1905

82. 12-methyl-trans-tetra-dec-2-enoyl-ACP:NAD+ oxidoreductase (A-specific) (rxn05437_c), EC 1.3.1.0
   NADH + H+ + 12-methyl-trans-tetra-dec-2-enoyl-ACP => NAD + 12-methyl-tetra-decanoyl-ACP  (cytosol)
   Genes: MEint3163_CDS_2145

83. 12-methyl-tetra-decanoyl-ACP:malonyl-[acyl-carrier-protein] C-acyltransferase (decarboxylating) (rxn05379_c), EC 2.3.1.0
   H+ + Malonyl-acyl-carrierprotein- + 12-methyl-tetra-decanoyl-ACP => CO2 + ACP + 14-methyl-3-oxo-hexa-decanoyl-ACP  (cytosol)
   Genes: MEint3163_CDS_2258 and (MEint3163_CDS_2663 or MEint3163_CDS_2261)

84. 14-methyl-3-oxo-hexa-decanoyl-ACP:NADP+ oxidoreductase (rxn05380_c), EC 1.1.1.0
   NADPH + H+ + 14-methyl-3-oxo-hexa-decanoyl-ACP <=> NADP + 14-methyl-3-hydroxy-hexa-decanoyl-ACP  (cytosol)
   Genes: MEint3163_CDS_3019 or MEint3163_CDS_2693 or MEint3163_CDS_3072 or MEint3163_CDS_3270 or MEint3163_CDS_3026 or MEint3163_CDS_2636 or MEint3163_CDS_3497 or MEint3163_CDS_2303 or MEint3163_CDS_2752 or MEint3163_CDS_2505 or MEint3163_CDS_2084 or MEint3163_CDS_2259 or MEint3163_CDS_3461 or MEint3163_CDS_2522 or MEint3163_CDS_3027 or MEint3163_CDS_1885 or MEint3163_CDS_3687 or MEint3163_CDS_2242 or MEint3163_CDS_1895 or MEint3163_CDS_3145 or MEint3163_CDS_2521 or MEint3163_CDS_3496 or MEint3163_CDS_3254 or MEint3163_CDS_3246 or MEint3163_CDS_3239

85. myristoyl-lipoteichoic acid synthesis (n=24), linked, N-acetylglucosamine substituted (rxn10308_c), EC 2.7.8.-
   24 UDP-N-acetylglucosamine + Myristoyllipoteichoic acid (n=24), linked, unsubstituted <=> 24 UDP + Myristoyllipoteichoic acid (n=24), linked, N-acetyl-D-glucosamine  (cytosol)
   Genes: MEint3163_CDS_3546

86. FACOAL150(ISO) (rxn05249_c), EC 6.2.1.3
   ATP + CoA + H+ + fa3 => PPi + AMP + fa3coa  (cytosol)
   Genes: MEint3163_CDS_2780 or MEint3163_CDS_2570 or MEint3163_CDS_2424 or MEint3163_CDS_2335 or MEint3163_CDS_3229 or MEint3163_CDS_2678 or MEint3163_CDS_3394 or MEint3163_CDS_3494 or MEint3163_CDS_2431 or MEint3163_CDS_1981 or MEint3163_CDS_2731 or MEint3163_CDS_3460 or MEint3163_CDS_2014 or MEint3163_CDS_2574

87. Undecaprenyl-diphospho-N-acetylmuramoyl-(N-acetylglucosamine)- (rxn03409_c), EC 6.3.1.2
   ATP + NH3 + Undecaprenyl-diphospho-N-acetylmuramoyl--N-acetylglucosamine-L-ala-D-glu-meso-2-6-diaminopimeloyl-D-ala-D-ala => ADP + Phosphate + H+ + Undecaprenyl-diphospho-N-acetylmuramoyl-(N-acetylglucosamine)-L-alanyl-D-glutaminyl-meso-2,6-diaminopimeloyl-D-alanyl-D-alanine  (cytosol)
   Genes: MEint3163_CDS_2974

88. anteisoheptadecanoyl-lipoteichoic acid synthesis (n=24), linked, N-acetylglucosamine substituted (rxn10311_c), EC 2.7.8.-
   24 UDP-N-acetylglucosamine + Anteisoheptadecanoyllipoteichoic acid (n=24), linked, unsubstituted <=> 24 UDP + Anteisoheptadecanoyllipoteichoic acid (n=24), linked, N-acetyl-D-glucosamine  (cytosol)
   Genes: MEint3163_CDS_3546

89. trans-Octodec-2-enoyl-ACP:NAD+ oxidoreductase (A-specific) (rxn05464_c), EC 1.3.1.0
   NADH + H+ + trans-Octodec-2-enoyl-ACP => NAD + Octodecanoyl-ACP  (cytosol)
   Genes: MEint3163_CDS_2145

90. 13-methyl-trans-tetra-dec-2-enoyl-ACP:NAD+ oxidoreductase (A-specific) (rxn05443_c), EC 1.3.1.0
   NADH + H+ + 13-methyl-trans-tetra-dec-2-enoyl-ACP => NAD + 13-methyl-tetra-decanoyl-ACP  (cytosol)
   Genes: MEint3163_CDS_2145

91. 13-methyl-tetra-decanoyl-ACP:malonyl-[acyl-carrier-protein] C-acyltransferase (decarboxylating) (rxn05404_c), EC 2.3.1.0
   H+ + Malonyl-acyl-carrierprotein- + 13-methyl-tetra-decanoyl-ACP => CO2 + ACP + 15-methyl-3-oxo-hexa-decanoyl-ACP  (cytosol)
   Genes: MEint3163_CDS_2258 and (MEint3163_CDS_2663 or MEint3163_CDS_2261)

92. 15-methyl-3-oxo-hexa-decanoyl-ACP:NADP+ oxidoreductase (rxn05405_c), EC 1.1.1.0
   NADPH + H+ + 15-methyl-3-oxo-hexa-decanoyl-ACP <=> NADP + 15-methyl-3-hydroxy-hexa-decanoyl-ACP  (cytosol)
   Genes: MEint3163_CDS_3019 or MEint3163_CDS_2693 or MEint3163_CDS_3072 or MEint3163_CDS_3270 or MEint3163_CDS_3026 or MEint3163_CDS_2636 or MEint3163_CDS_3497 or MEint3163_CDS_2303 or MEint3163_CDS_2752 or MEint3163_CDS_2505 or MEint3163_CDS_2084 or MEint3163_CDS_2259 or MEint3163_CDS_3461 or MEint3163_CDS_2522 or MEint3163_CDS_3027 or MEint3163_CDS_1885 or MEint3163_CDS_3687 or MEint3163_CDS_2242 or MEint3163_CDS_1895 or MEint3163_CDS_3145 or MEint3163_CDS_2521 or MEint3163_CDS_3496 or MEint3163_CDS_3254 or MEint3163_CDS_3246 or MEint3163_CDS_3239

93. 6-methyl-trans-oct-2-enoyl-ACP:NAD+ oxidoreductase (A-specific) (rxn05434_c), EC 1.3.1.0
   NADH + H+ + 6-methyl-trans-oct-2-enoyl-ACP => NAD + 6-methyl-octanoyl-ACP  (cytosol)
   Genes: MEint3163_CDS_2145

94. 6-methyl-octanoyl-ACP:malonyl-[acyl-carrier-protein] C-acyltransferase (decarboxylating) (rxn05367_c), EC 2.3.1.0
   H+ + Malonyl-acyl-carrierprotein- + 6-methyl-octanoyl-ACP => CO2 + ACP + 8-methyl-3-oxo-decanoyl-ACP  (cytosol)
   Genes: MEint3163_CDS_2258 and (MEint3163_CDS_2663 or MEint3163_CDS_2261)

95. 8-methyl-3-oxo-decanoyl-ACP:NADP+ oxidoreductase (rxn05368_c), EC 1.1.1.0
   NADPH + H+ + 8-methyl-3-oxo-decanoyl-ACP <=> NADP + 8-methyl-3-hydroxy-decanoyl-ACP  (cytosol)
   Genes: MEint3163_CDS_3019 or MEint3163_CDS_2693 or MEint3163_CDS_3072 or MEint3163_CDS_3270 or MEint3163_CDS_3026 or MEint3163_CDS_2636 or MEint3163_CDS_3497 or MEint3163_CDS_2303 or MEint3163_CDS_2752 or MEint3163_CDS_2505 or MEint3163_CDS_2084 or MEint3163_CDS_2259 or MEint3163_CDS_3461 or MEint3163_CDS_2522 or MEint3163_CDS_3027 or MEint3163_CDS_1885 or MEint3163_CDS_3687 or MEint3163_CDS_2242 or MEint3163_CDS_1895 or MEint3163_CDS_3145 or MEint3163_CDS_2521 or MEint3163_CDS_3496 or MEint3163_CDS_3254 or MEint3163_CDS_3246 or MEint3163_CDS_3239

96. succinate dehyrdogenase (rxn10126_c)
   FADH2 + Ubiquinone-8 => FAD + Ubiquinol-8  (cytosol)
   Genes: MEint3163_CDS_2625 and MEint3163_CDS_2624

97. FMN-dependent monooxygenase (taurine) (rxn05737_c), EC 1.14.14.5
   O2 + Taurine + FMNH2 => H2O + FMN + Sulfite + Aminoacetaldehyde  (cytosol)
   Genes: MEint3163_CDS_3304 or MEint3163_CDS_3353

98. aldehyde dehydrogenase (aminoacetaldehyde, NAD) (rxn05735_c)
   H2O + NAD + Aminoacetaldehyde => NADH + Glycine + 2 H+  (cytosol)
   Genes: MEint3163_CDS_2169

99. 10-methyl-trans-dodec-2-enoyl-ACP:NAD+ oxidoreductase (A-specific) (rxn05436_c), EC 1.3.1.0
   NADH + H+ + 10-methyl-trans-dodec-2-enoyl-ACP => NAD + 10-methyl-dodecanoyl-ACP  (cytosol)
   Genes: MEint3163_CDS_2145

100. 10-methyl-dodecanoyl-ACP:malonyl-[acyl-carrier-protein] C-acyltransferase (decarboxylating) (rxn05375_c), EC 2.3.1.0
   H+ + Malonyl-acyl-carrierprotein- + 10-methyl-dodecanoyl-ACP => CO2 + ACP + 12-methyl-3-oxo-tetra-decanoyl-ACP  (cytosol)
   Genes: MEint3163_CDS_2258 and (MEint3163_CDS_2663 or MEint3163_CDS_2261)

101. 12-methyl-3-oxo-tetra-decanoyl-ACP:NADP+ oxidoreductase (rxn05376_c), EC 1.1.1.0
   NADPH + H+ + 12-methyl-3-oxo-tetra-decanoyl-ACP <=> NADP + 12-methyl-3-hydroxy-tetra-decanoyl-ACP  (cytosol)
   Genes: MEint3163_CDS_3019 or MEint3163_CDS_2693 or MEint3163_CDS_3072 or MEint3163_CDS_3270 or MEint3163_CDS_3026 or MEint3163_CDS_2636 or MEint3163_CDS_3497 or MEint3163_CDS_2303 or MEint3163_CDS_2752 or MEint3163_CDS_2505 or MEint3163_CDS_2084 or MEint3163_CDS_2259 or MEint3163_CDS_3461 or MEint3163_CDS_2522 or MEint3163_CDS_3027 or MEint3163_CDS_1885 or MEint3163_CDS_3687 or MEint3163_CDS_2242 or MEint3163_CDS_1895 or MEint3163_CDS_3145 or MEint3163_CDS_2521 or MEint3163_CDS_3496 or MEint3163_CDS_3254 or MEint3163_CDS_3246 or MEint3163_CDS_3239

102. Glycerophosphodiester phosphodiesterase (Glycerophosphoglycerol) (rxn08669_c), EC 3.1.4.46
   H2O + Glycerophosphoglycerol => Glycerol-3-phosphate + Glycerol  (cytosol)
   Genes: MEint3163_CDS_3395 or MEint3163_CDS_2553 or MEint3163_CDS_3668

103. glycerol-3-phosphate acyltransferase (C16:0) (rxn08549_c), EC 2.3.1.15
   Glycerol-3-phosphate + Palmitoyl-ACP => ACP + 1-hexadecanoyl-sn-glycerol 3-phosphate  (cytosol)
   Genes: (MEint3163_CDS_2050 or MEint3163_CDS_1215) and MEint3163_CDS_2113

104. palmitoyl-1-acylglycerol-3-phosphate O-acyltransferase (rxn10211_c), EC 2.3.1.51
   Palmitoyl-CoA + 1-hexadecanoyl-sn-glycerol 3-phosphate => CoA + 1,2-dihexadecanoyl-sn-glycerol 3-phosphate  (cytosol)
   Genes: MEint3163_CDS_3707

105. CDP-diacylglycerol synthetase (n-C16:0) (rxn08309_c), EC 2.7.7.41
   CTP + 1,2-dihexadecanoyl-sn-glycerol 3-phosphate <=> PPi + CDP-1,2-dihexadecanoylglycerol  (cytosol)
   Genes: MEint3163_CDS_1963

106. Phosphatidylglycerol synthase (n-C16:0) (rxn09111_c), EC 2.7.8.5
   Glycerol-3-phosphate + CDP-1,2-dihexadecanoylglycerol <=> CMP + Phosphatidylglycerophosphate dihexadecanoyl  (cytosol)
   Genes: MEint3163_CDS_2210 or MEint3163_CDS_1972 or MEint3163_CDS_2151

107. 1-hexadecanoyl-sn-glycerol 3-phosphate O-acyltransferase (n-C16:0) (rxn08086_c), EC 2.3.1.51
   Palmitoyl-ACP + 1-hexadecanoyl-sn-glycerol 3-phosphate => ACP + 1,2-dihexadecanoyl-sn-glycerol 3-phosphate  (cytosol)
   Genes: MEint3163_CDS_3707

108. glycerol-3-phosphate acyltransferase (C18:0) (rxn08551_c), EC 2.3.1.15
   Glycerol-3-phosphate + Octadecanoyl-ACP => ACP + 1-octadecanoyl-sn-glycerol 3-phosphate  (cytosol)
   Genes: (MEint3163_CDS_2050 or MEint3163_CDS_1215) and MEint3163_CDS_2113

109. 1-octadecanoyl-sn-glycerol 3-phosphate O-acyltransferase (n-C18:0) (rxn08088_c), EC 2.3.1.51
   Octadecanoyl-ACP + 1-octadecanoyl-sn-glycerol 3-phosphate => ACP + 1,2-dioctadecanoyl-sn-glycerol 3-phosphate  (cytosol)
   Genes: MEint3163_CDS_3707

110. Phosphatidylglycerol synthase (n-C18:1) (rxn09114_c), EC 2.7.8.5
   Glycerol-3-phosphate + CDP-1,2-dioctadec-11-enoylglycerol <=> CMP + Phosphatidylglycerophosphate dioctadec-11-enoyl  (cytosol)
   Genes: MEint3163_CDS_2210 or MEint3163_CDS_1972 or MEint3163_CDS_2151

111. Phosphatidylglycerol synthase (n-C14:1) (rxn09110_c), EC 2.7.8.5
   Glycerol-3-phosphate + CDP-1,2-ditetradec-7-enoylglycerol <=> CMP + Phosphatidylglycerophosphate ditetradec-7-enoyl  (cytosol)
   Genes: MEint3163_CDS_2210 or MEint3163_CDS_1972 or MEint3163_CDS_2151